Glycerophospholipid metabolism in Vibrio parahaemolyticus v110 (part 2 of 2)
Subsystem of AGORA2 Vibrio parahaemolyticus v110, a genome-scale metabolic model of Vibrio parahaemolyticus v110, version 2.01. It holds 166 reactions and 55 genes.

reaction | equation | compartment | EC | gene rule | PMID
isopentadecanoyl-phosphatidylserine decarboxylase | H+ + Phosphatidylserine (13-methyl-tetradecanoyl, iso-C15) → CO2 + Phosphatidylethanolamine (13-methyl-tetradecanoyl, iso-C15) | cytosol | 4.1.1.65 | I605_RS0106465 | -
isohexadecanoyl-glycerol-3-phosphate O-acyltransferase | Glycerol 3-phosphate + H+ + fa6coa,Iso-C16:0 CoA Isohexadecanoyl-CoA → 1-isohexadecanoyl-sn-glycerol 3-phosphate (14-methyl-pentadecanoyl, iso-C16) + CoA | cytosol | 2.3.1.15 | WP_023624868.1 or (I605_RS0112180 and I605_RS34110) | -
isohexadecanoyl-1-acylglycerol-3-phosphate O-acyltransferase | 1-isohexadecanoyl-sn-glycerol 3-phosphate (14-methyl-pentadecanoyl, iso-C16) + fa6coa,Iso-C16:0 CoA Isohexadecanoyl-CoA → CoA + H+ + 1,2-diisohexadecanoyl-sn-glycerol 3-phosphate (14-methyl-pentadecanoyl, iso-C16) | cytosol | 2.3.1.51 | WP_015296424.1 or I605_RS0110085 or I605_RS0115705 or WP_023624115.1 | -
isohexadecanoyl-phosphatidate cytidylyltransferase | CTP + H+ + 1,2-diisohexadecanoyl-sn-glycerol 3-phosphate (14-methyl-pentadecanoyl, iso-C16) → CDP-1,2-diisohexadecanoylglycerol (14-methyl-pentadecanoyl, iso-C16) + Diphosphate | cytosol | 2.7.7.41 | I605_RS0119335 | -
isohexadecanoyl-CDPdiacylglycerol-serine O-phosphatidyltransferase | CDP-1,2-diisohexadecanoylglycerol (14-methyl-pentadecanoyl, iso-C16) + L-serine → CMP + H+ + Phosphatidylserine (14-methyl-pentadecanoyl, iso-C16) | cytosol | 2.7.8.8 | I605_RS0117490 | -
isohexadecanoyl-phosphatidylserine decarboxylase | H+ + Phosphatidylserine (14-methyl-pentadecanoyl, iso-C16) → CO2 + Phosphatidylethanolamine (14-methyl-pentadecanoyl, iso-C16) | cytosol | 4.1.1.65 | I605_RS0106465 | -
isoheptadecanoyl-glycerol-3-phosphate O-acyltransferase | Glycerol 3-phosphate + fa11coa, Iso-C17:0 CoA Isoheptadecanoyl-CoA → 1-isoheptadecanoyl-sn-glycerol 3-phosphate (15-methyl-hexadecanoyl, iso-C17) + CoA | cytosol | 2.3.1.15 | WP_023624868.1 or (I605_RS34110 and I605_RS0112180) | -
isoheptadecanoyl-1-acylglycerol-3-phosphate O-acyltransferase | 1-isoheptadecanoyl-sn-glycerol 3-phosphate (15-methyl-hexadecanoyl, iso-C17) + fa11coa, Iso-C17:0 CoA Isoheptadecanoyl-CoA → CoA + 1,2-diisoheptadecanoyl-sn-glycerol 3-phosphate (15-methyl-hexadecanoyl, iso-C17) | cytosol | 2.3.1.51 | I605_RS0115705 or WP_015296424.1 or I605_RS0110085 or WP_023624115.1 | -
isoheptadecanoyl-phosphatidate cytidylyltransferase | CTP + H+ + 1,2-diisoheptadecanoyl-sn-glycerol 3-phosphate (15-methyl-hexadecanoyl, iso-C17) → CDP-1,2-diisoheptadecanoylglycerol (15-methyl-hexadecanoyl, iso-C17) + Diphosphate | cytosol | 2.7.7.41 | I605_RS0119335 | -
isoheptadecanoyl-CDPdiacylglycerolsn-glycerol-3-phosphate 3-phosphatidyltransferase | CDP-1,2-diisoheptadecanoylglycerol (15-methyl-hexadecanoyl, iso-C17) + Glycerol 3-phosphate → CMP + H+ + Phosphatidylglycerophosphate (15-methyl-hexadecanoyl, iso-C17) | cytosol | 2.7.8.5 | - | -
isoheptadecanoyl-Phosphatidylglycerophosphate phosphohydrolase | H2O + Phosphatidylglycerophosphate (15-methyl-hexadecanoyl, iso-C17) → Phosphatidylglycerol (15-methyl-hexadecanoyl, iso-C17) + phosphate | cytosol | 3.1.3.27 | - | -
isoheptadecanoyl-CDPdiacylglycerol-serine O-phosphatidyltransferase | CDP-1,2-diisoheptadecanoylglycerol (15-methyl-hexadecanoyl, iso-C17) + L-serine → CMP + H+ + Phosphatidylserine (15-methyl-hexadecanoyl, iso-C17) | cytosol | 2.7.8.8 | I605_RS0117490 | -
isoheptadecanoyl-phosphatidylserine decarboxylase | H+ + Phosphatidylserine (15-methyl-hexadecanoyl, iso-C17) → CO2 + Phosphatidylethanolamine (15-methyl-hexadecanoyl, iso-C17) | cytosol | 4.1.1.65 | I605_RS0106465 | -
Glycerol-3-Phosphate Dehydrogenase (NAD) | Glycerol 3-phosphate + NAD+ ⇌ Dihydroxyacetone phosphate + H+ + NADH | cytosol | 1.1.1.94 | I605_RS0106425 or I605_RS0106425 | -
Alkaline Phosphatase | Dihydroxyacetone phosphate + H2O → glycerone + phosphate | cytosol | 3.1.3.1 | I605_RS0109230 or I605_RS0104780 or WP_023624691.1 or I605_RS0111440 or I605_RS0121480 or WP_023623633.1 or WP_023623268.1 | -
Acyl-CoA:glycerone-phosphate O-acyltransferase | Acyl coenzyme A + Dihydroxyacetone phosphate ⇌ 1-acylglycerone 3-phosphate(2-) + CoA + H+ | cytosol | - | I605_RS0107445 or WP_023623471.1 | -
glycerol-3-phosphate dehydrogenase (NADP) | Glycerol 3-phosphate + NADP+ → Dihydroxyacetone phosphate + H+ + NADPH | cytosol | 1.1.1.94 | I605_RS0106425 or I605_RS0106425 | -
glycerol-3-phosphate dehydrogenase (ubiquinone-8) | Glycerol 3-phosphate + Ubiquinone-8 → Dihydroxyacetone phosphate + Ubiquinol-8 | cytosol | 1.1.99.5 | WP_005456665.1 | -
glycerol-3-phosphate dehydrogenase (menaquinone-8) | Glycerol 3-phosphate + Menaquinone 8 → Dihydroxyacetone phosphate + Menaquinol 8 | cytosol | 1.1.99.5 | I605_RS0118795 | -
glycerol-3-phosphate dehydrogenase (demethylmenaquinone-8) | 2-Demethylmenaquinone 8 + Glycerol 3-phosphate → 2-Demethylmenaquinol 8 + Dihydroxyacetone phosphate | cytosol | 1.1.99.5 | I605_RS0118795 | -
glycerol 3 phosphate dehydrogenase FAD irreversible | FAD + Glycerol 3-phosphate → Dihydroxyacetone phosphate + FADH2 | cytosol | - | I605_RS0118795 or WP_005456665.1 | -
Phosphatidylserine syntase (n-C18:0) | CDP-1,2-dioctadecanoylglycerol + L-serine → CMP + H+ + phosphatidylserine (dioctadecanoyl, n-C18:0) | cytosol | 2.7.8.8 | I605_RS0117490 | -
Phosphatidylserine decarboxylase (n-C18:0) | H+ + phosphatidylserine (dioctadecanoyl, n-C18:0) → CO2 + phosphatidylethanolamine (dioctadecanoyl, n-C18:0) | cytosol | 4.1.1.65 | I605_RS0106465 | -
N-Acyl-L-amino-acid amidohydrolase | N-Acyl-L-amino acid + H2O ⇌ R total + H+ + L-2-Amino acid | cytosol | - | WP_023624347.1 | -
diacylglycerol kinase (n-C12:0) | 1,2-Diacyl-sn-glycerol (didodecanoyl, n-C12:0) + ATP → ADP + H+ + 1,2-didodecanoyl-sn-glycerol 3-phosphate | cytosol | 2.7.1.107 | I605_RS0110150 or WP_005459671.1 or I605_RS0116660 or WP_005496975.1 or WP_005463392.1 | -
diacylglycerol kinase (n-C14:0) | 1,2-Diacyl-sn-glycerol (ditetradecanoyl, n-C14:0) + ATP → ADP + H+ + 1,2-ditetradecanoyl-sn-glycerol 3-phosphate | cytosol | 2.7.1.107 | I605_RS0110150 or WP_005459671.1 or WP_005463392.1 or I605_RS0116660 or WP_005496975.1 | -
diacylglycerol kinase (n-C14:1) | 1,2-Diacyl-sn-glycerol (ditetradec-7-enoyl, n-C14:1) + ATP → ADP + H+ + 1,2-ditetradec-7-enoyl-sn-glycerol 3-phosphate | cytosol | 2.7.1.107 | I605_RS0116660 or WP_005496975.1 or WP_005463392.1 or WP_005459671.1 or I605_RS0110150 | -
diacylglycerol kinase (n-C16:0) | 1,2-Diacyl-sn-glycerol (dihexadecanoyl, n-C16:0) + ATP → ADP + H+ + 1,2-dihexadecanoyl-sn-glycerol 3-phosphate | cytosol | 2.7.1.107 | WP_005459671.1 or I605_RS0110150 or WP_005463392.1 or I605_RS0116660 or WP_005496975.1 | -
diacylglycerol kinase (n-C16:1) | 1,2-Diacyl-sn-glycerol (dihexadec-9-enoyl, n-C16:1) + ATP → ADP + H+ + 1,2-dihexadec-9-enoyl-sn-glycerol 3-phosphate | cytosol | 2.7.1.107 | WP_005463392.1 or WP_005496975.1 or I605_RS0116660 or WP_005459671.1 or I605_RS0110150 | -
diacylglycerol kinase (n-C18:0) | 1,2-Diacyl-sn-glycerol (dioctadecanoyl, n-C18:0) + ATP → ADP + H+ + 1,2-dioctadecanoyl-sn-glycerol 3-phosphate | cytosol | 2.7.1.107 | I605_RS0110150 or WP_005459671.1 or WP_005496975.1 or I605_RS0116660 or WP_005463392.1 | -
diacylglycerol kinase (n-C18:1) | 1,2-Diacyl-sn-glycerol (dioctadec-11-enoyl, n-C18:1) + ATP → ADP + H+ + 1,2-dioctadec-11-enoyl-sn-glycerol 3-phosphate | cytosol | 2.7.1.107 | WP_005496975.1 or I605_RS0116660 or WP_005463392.1 or I605_RS0110150 or WP_005459671.1 | -
Ethanolamine-Phosphate Cytidylyltransferase | (2-Aminoethyl)phosphonate + CTP + H+ → CMP-2-aminoethylphosphonate + Diphosphate | cytosol | 2.7.7.14 | I605_RS0122280 | -
Glycerophosphodiester Phosphodiesterase (Glycerophosphocholine) | sn-Glycero-3-phosphocholine + H2O → Choline + Glycerol 3-phosphate + H+ | cytosol | 3.1.4.2, 3.1.4.46 | WP_023624837.1 or I605_RS0118820 or I605_RS0123540 or WP_005484945.1 | -
Choline dehydrogenase (NADP) | Choline + NADP+ ⇌ betaine aldehyde + H+ + NADPH | cytosol | - | WP_023623800.1 or I605_RS0125400 or WP_015296573.1 or WP_023624759.1 or I605_RS0104645 or WP_023624965.1 | -
Phosphatidylcholine:Sterol O-Acyltransferase | cholesterol + Phosphatidylcholine → lysophosphatidylcholine + cholesterol ester | cytosol | 2.3.1.43 | I605_RS0114525 or WP_023624008.1 | -
Lysolecithin 2,3-acylmutase | 2-Acyl-Sn-Glycero-3-Phosphocholine ⇌ lysophosphatidylcholine | cytosol | - | I605_RS0104340 or WP_000251875.1 | -
anteisoheptadecanoyl-Diacylglycerol kinase | 1,2-Dianteisoheptadecanoyl-sn-glycerol + ATP → ADP + H+ + 1,2-dianteisoheptadecanoyl-sn-glycerol 3-phosphate (14-methyl-hexadecanoyl, anteiso-C17) | cytosol | 2.7.1.107 | WP_005463392.1 or I605_RS0116660 or WP_005496975.1 or I605_RS0110150 or WP_005459671.1 | -
anteisopentadecanoyl-Diacylglycerol kinase | 1,2-Dianteisopentadecanoyl-sn-glycerol + ATP → ADP + H+ + 1,2-dianteisopentadecanoyl-sn-glycerol 3-phosphate (12-methyl-tetradecanoyl, anteiso-C15) | cytosol | 2.7.1.107 | WP_005459671.1 or I605_RS0110150 or WP_005496975.1 or I605_RS0116660 or WP_005463392.1 | -
isoheptadecanoyl-Diacylglycerol kinase | 1,2-Diisoheptadecanoyl-sn-glycerol + ATP → ADP + H+ + 1,2-diisoheptadecanoyl-sn-glycerol 3-phosphate (15-methyl-hexadecanoyl, iso-C17) | cytosol | 2.7.1.107 | WP_005496975.1 or I605_RS0116660 or WP_005463392.1 or I605_RS0110150 or WP_005459671.1 | -
isohexadecanoyl-Diacylglycerol kinase | 1,2-Diisohexadecanoyl-sn-glycerol + ATP → ADP + H+ + 1,2-diisohexadecanoyl-sn-glycerol 3-phosphate (14-methyl-pentadecanoyl, iso-C16) | cytosol | 2.7.1.107 | WP_005496975.1 or I605_RS0116660 or WP_005463392.1 or WP_005459671.1 or I605_RS0110150 | -
isopentadecanoyl-Diacylglycerol kinase | 1,2-Diisopentadecanoyl-sn-glycerol + ATP → ADP + H+ + 1,2-diisopentadecanoyl-sn-glycerol 3-phosphate (13-methyl-tetradecanoyl, iso-C15) | cytosol | 2.7.1.107 | I605_RS0110150 or WP_005459671.1 or WP_005496975.1 or I605_RS0116660 or WP_005463392.1 | -
isotetradecanoyl-Diacylglycerol kinase | 1,2-Diisotetradecanoyl-sn-glycerol + ATP → ADP + H+ + 1,2-diisotetradecanoyl-sn-glycerol 3-phosphate (12-methyl-tridecanoyl, iso-C14) | cytosol | 2.7.1.107 | I605_RS0110150 or WP_005459671.1 or I605_RS0116660 or WP_005496975.1 or WP_005463392.1 | -
Lysophospholipase L1 (2-acylglycerophosphoethanolamine, n-C12:0) | 1-Acyl-sn-glycero-3-phosphoethanolamine (n-C12:0) + H2O → laurate + sn-Glycero-3-phosphoethanolamine + H+ | cytosol | 3.1.1.5 | WP_005459120.1 or I605_RS0105945 | -
Glycerophosphodiester phosphodiesterase (Glycerophosphoethanolamine) | sn-Glycero-3-phosphoethanolamine + H2O → Ethanolamine + Glycerol 3-phosphate + H+ | cytosol | 3.1.4.46 | WP_023624837.1 or I605_RS0118820 or I605_RS0123540 or WP_005484945.1 | -
Lysophospholipase L1 (2-acylglycerophosphoethanolamine, n-C14:0) | 1-Acyl-sn-glycero-3-phosphoethanolamine (n-C14:0) + H2O → sn-Glycero-3-phosphoethanolamine + H+ + tetradecanoate (n-C14:0) | cytosol | 3.1.1.5 | I605_RS0105945 or WP_005459120.1 | -
Lysophospholipase L1 (2-acylglycerophosphoethanolamine, n-C14:1) | 1-Acyl-sn-glycero-3-phosphoethanolamine (n-C14:1) + H2O → sn-Glycero-3-phosphoethanolamine + H+ + tetradecenoate (n-C14:1) | cytosol | 3.1.1.5 | I605_RS0105945 or WP_005459120.1 | -
Lysophospholipase L1 (2-acylglycerophosphoethanolamine, n-C16:0) | 1-Acyl-sn-glycero-3-phosphoethanolamine (n-C16:0) + H2O → sn-Glycero-3-phosphoethanolamine + H+ + Hexadecanoate (n-C16:0) | cytosol | 3.1.1.5 | WP_005459120.1 or I605_RS0105945 | -
Lysophospholipase L1 (2-acylglycerophosphoethanolamine, n-C16:1) | 1-Acyl-sn-glycero-3-phosphoethanolamine (n-C16:1) + H2O → sn-Glycero-3-phosphoethanolamine + H+ + Hexadecenoate (n-C16:1) | cytosol | 3.1.1.5 | I605_RS0105945 or WP_005459120.1 | -
Lysophospholipase L1 (2-acylglycerophosphoethanolamine, n-C18:0) | 1-Acyl-sn-glycero-3-phosphoethanolamine (n-C18:0) + H2O → sn-Glycero-3-phosphoethanolamine + H+ + octadecanoate (n-C18:0) | cytosol | 3.1.1.5 | WP_005459120.1 or I605_RS0105945 | -
Lysophospholipase L1 (2-acylglycerophosphoethanolamine, n-C18:1) | 1-Acyl-sn-glycero-3-phosphoethanolamine (n-C18:1) + H2O → sn-Glycero-3-phosphoethanolamine + H+ + octadecenoate (n-C18:1) | cytosol | 3.1.1.5 | WP_005459120.1 or I605_RS0105945 | -
Lysophospholipase L1 (2-acylglycerophosphoglycerol, n-C12:0) | 1-Acyl-sn-glycero-3-phosphoglycerol (n-C12:0) + H2O → laurate + Glycerophosphoglycerol + H+ | cytosol | 3.1.1.5 | I605_RS0105945 or WP_005459120.1 | -
Glycerophosphodiester phosphodiesterase (Glycerophosphoglycerol) | Glycerophosphoglycerol + H2O → Glycerol 3-phosphate + Glycerol + H+ | cytosol | 3.1.4.46 | I605_RS0123540 or WP_005484945.1 or WP_023624837.1 or I605_RS0118820 | -
Lysophospholipase L1 (2-acylglycerophosphoglycerol, n-C14:0) | 1-Acyl-sn-glycero-3-phosphoglycerol (n-C14:0) + H2O → Glycerophosphoglycerol + H+ + tetradecanoate (n-C14:0) | cytosol | 3.1.1.5 | WP_005459120.1 or I605_RS0105945 | -
Lysophospholipase L1 (2-acylglycerophosphoglycerol, n-C14:1) | 1-Acyl-sn-glycero-3-phosphoglycerol (n-C14:1) + H2O → Glycerophosphoglycerol + H+ + tetradecenoate (n-C14:1) | cytosol | 3.1.1.5 | WP_005459120.1 or I605_RS0105945 | -
Lysophospholipase L1 (2-acylglycerophosphoglycerol, n-C16:0) | 1-Acyl-sn-glycero-3-phosphoglycerol (n-C16:0) + H2O → Glycerophosphoglycerol + H+ + Hexadecanoate (n-C16:0) | cytosol | 3.1.1.5 | WP_005459120.1 or I605_RS0105945 | -
Lysophospholipase L1 (2-acylglycerophosphoglycerol, n-C16:1) | 1-Acyl-sn-glycero-3-phosphoglycerol (n-C16:1) + H2O → Glycerophosphoglycerol + H+ + Hexadecenoate (n-C16:1) | cytosol | 3.1.1.5 | WP_005459120.1 or I605_RS0105945 | -
Lysophospholipase L1 (2-acylglycerophosphoglycerol, n-C18:0) | 1-Acyl-sn-glycero-3-phosphoglycerol (n-C18:0) + H2O → Glycerophosphoglycerol + H+ + octadecanoate (n-C18:0) | cytosol | 3.1.1.5 | I605_RS0105945 or WP_005459120.1 | -
Lysophospholipase L1 (2-acylglycerophosphoglycerol, n-C18:1) | 1-Acyl-sn-glycero-3-phosphoglycerol (n-C18:1) + H2O → Glycerophosphoglycerol + H+ + octadecenoate (n-C18:1) | cytosol | 3.1.1.5 | I605_RS0105945 or WP_005459120.1 | -
Lysophospholipase L2 (2-acylglycerophosphotidate, n-C12:0) | 2-dodecanoyl-sn-glycerol 3-phosphate + H2O → laurate + Glycerol 3-phosphate + 2 H+ | cytosol | 3.1.1.5 | I605_RS0105945 or WP_005459120.1 | -
Lysophospholipase L2 (2-acylglycerophosphotidate, n-C14:0) | 2-tetradecanoyl-sn-glycerol 3-phosphate + H2O → Glycerol 3-phosphate + 2 H+ + tetradecanoate (n-C14:0) | cytosol | 3.1.1.5 | I605_RS0105945 or WP_005459120.1 | -
Lysophospholipase L2 (2-acylglycerophosphotidate, n-C14:1) | 2-tetradec-7-enoyl-sn-glycerol 3-phosphate + H2O → Glycerol 3-phosphate + 2 H+ + tetradecenoate (n-C14:1) | cytosol | 3.1.1.5 | I605_RS0105945 or WP_005459120.1 | -
Lysophospholipase L2 (2-acylglycerophosphotidate, n-C16:0) | 2-hexadecanoyl-sn-glycerol 3-phosphate + H2O → Glycerol 3-phosphate + 2 H+ + Hexadecanoate (n-C16:0) | cytosol | 3.1.1.5 | I605_RS0105945 or WP_005459120.1 | -
Lysophospholipase L2 (2-acylglycerophosphotidate, n-C16:1) | 2-hexadec-9-enoyl-sn-glycerol 3-phosphate + H2O → Glycerol 3-phosphate + 2 H+ + Hexadecenoate (n-C16:1) | cytosol | 3.1.1.5 | WP_005459120.1 or I605_RS0105945 | -
Lysophospholipase L2 (2-acylglycerophosphotidate, n-C18:0) | 2-octadecanoyl-sn-glycerol 3-phosphate + H2O → Glycerol 3-phosphate + 2 H+ + octadecanoate (n-C18:0) | cytosol | 3.1.1.5 | I605_RS0105945 or WP_005459120.1 | -
Lysophospholipase L2 (2-acylglycerophosphotidate, n-C18:1) | 2-octadec-11-enoyl-sn-glycerol 3-phosphate + H2O → Glycerol 3-phosphate + 2 H+ + octadecenoate (n-C18:1) | cytosol | 3.1.1.5 | WP_005459120.1 or I605_RS0105945 | -
Lysophospholipase L2 (2-acylglycerophosphoethanolamine, n-C12:0) | 2-Acyl-sn-glycero-3-phosphoethanolamine (n-C12:0) + H2O → laurate + sn-Glycero-3-phosphoethanolamine + H+ | cytosol | 3.1.1.5 | I605_RS0105945 or WP_005459120.1 | -
Lysophospholipase L2 (2-acylglycerophosphoethanolamine, n-C14:0) | 2-Acyl-sn-glycero-3-phosphoethanolamine (n-C14:0) + H2O → sn-Glycero-3-phosphoethanolamine + H+ + tetradecanoate (n-C14:0) | cytosol | 3.1.1.5 | WP_005459120.1 or I605_RS0105945 | -
Lysophospholipase L2 (2-acylglycerophosphoethanolamine, n-C14:1) | 2-Acyl-sn-glycero-3-phosphoethanolamine (n-C14:1) + H2O → sn-Glycero-3-phosphoethanolamine + H+ + tetradecenoate (n-C14:1) | cytosol | 3.1.1.5 | I605_RS0105945 or WP_005459120.1 | -
Lysophospholipase L2 (2-acylglycerophosphoethanolamine, n-C16:0) | 2-Acyl-sn-glycero-3-phosphoethanolamine (n-C16:0) + H2O → sn-Glycero-3-phosphoethanolamine + H+ + Hexadecanoate (n-C16:0) | cytosol | 3.1.1.5 | WP_005459120.1 or I605_RS0105945 | -
Lysophospholipase L2 (2-acylglycerophosphoethanolamine, n-C16:1) | 2-Acyl-sn-glycero-3-phosphoethanolamine (n-C16:1) + H2O → sn-Glycero-3-phosphoethanolamine + H+ + Hexadecenoate (n-C16:1) | cytosol | 3.1.1.5 | WP_005459120.1 or I605_RS0105945 | -
Lysophospholipase L2 (2-acylglycerophosphoethanolamine, n-C18:0) | 2-Acyl-sn-glycero-3-phosphoethanolamine (n-C18:0) + H2O → sn-Glycero-3-phosphoethanolamine + H+ + octadecanoate (n-C18:0) | cytosol | 3.1.1.5 | I605_RS0105945 or WP_005459120.1 | -
Lysophospholipase L2 (2-acylglycerophosphoethanolamine, n-C18:1) | 2-Acyl-sn-glycero-3-phosphoethanolamine (n-C18:1) + H2O → sn-Glycero-3-phosphoethanolamine + H+ + octadecenoate (n-C18:1) | cytosol | 3.1.1.5 | WP_005459120.1 or I605_RS0105945 | -
Lysophospholipase L2 (2-acylglycerophosphoglycerol, n-C12:0) | 2-Acyl-sn-glycero-3-phosphoglycerol (n-C12:0) + H2O → laurate + Glycerophosphoglycerol + H+ | cytosol | 3.1.1.5 | I605_RS0105945 or WP_005459120.1 | -
Lysophospholipase L2 (2-acylglycerophosphoglycerol, n-C14:0) | 2-Acyl-sn-glycero-3-phosphoglycerol (n-C14:0) + H2O → Glycerophosphoglycerol + H+ + tetradecanoate (n-C14:0) | cytosol | 3.1.1.5 | I605_RS0105945 or WP_005459120.1 | -
Lysophospholipase L2 (2-acylglycerophosphoglycerol, n-C14:1) | 2-Acyl-sn-glycero-3-phosphoglycerol (n-C14:1) + H2O → Glycerophosphoglycerol + H+ + tetradecenoate (n-C14:1) | cytosol | 3.1.1.5 | WP_005459120.1 or I605_RS0105945 | -
Lysophospholipase L2 (2-acylglycerophosphoglycerol, n-C16:0) | 2-Acyl-sn-glycero-3-phosphoglycerol (n-C16:0) + H2O → Glycerophosphoglycerol + H+ + Hexadecanoate (n-C16:0) | cytosol | 3.1.1.5 | WP_005459120.1 or I605_RS0105945 | -
Lysophospholipase L2 (2-acylglycerophosphoglycerol, n-C16:1) | 2-Acyl-sn-glycero-3-phosphoglycerol (n-C16:1) + H2O → Glycerophosphoglycerol + H+ + Hexadecenoate (n-C16:1) | cytosol | 3.1.1.5 | WP_005459120.1 or I605_RS0105945 | -
Lysophospholipase L2 (2-acylglycerophosphoglycerol, n-C18:0) | 2-Acyl-sn-glycero-3-phosphoglycerol (n-C18:0) + H2O → Glycerophosphoglycerol + H+ + octadecanoate (n-C18:0) | cytosol | 3.1.1.5 | I605_RS0105945 or WP_005459120.1 | -
Lysophospholipase L2 (2-acylglycerophosphoglycerol, n-C18:1) | 2-Acyl-sn-glycero-3-phosphoglycerol (n-C18:1) + H2O → Glycerophosphoglycerol + H+ + octadecenoate (n-C18:1) | cytosol | 3.1.1.5 | WP_005459120.1 or I605_RS0105945 | -
CTP:N-methylethanolamine-phosphate cytidylyltransferase | N-methylethanolaminium phosphate(1-) + CTP + H+ ⇌ CDP-N-methylethanolamine + Diphosphate | cytosol | - | WP_005454982.1 or WP_029822603.1 or I605_RS0113505 or I605_RS0116620 | -
Serine-phosphoethanolamine ethanolaminephosphohydrolase | H2O + Serine phosphoethanolamine ⇌ O-phosphonatoethanaminium(1-) + H+ + L-serine | cytosol | - | I605_RS0124190 | -
Phosphoethanolamine Cytidyltransferase | CTP + O-phosphonatoethanaminium(1-) + H+ → CDP-ethanolamine(1-) + Diphosphate | cytosol | 2.7.7.14 | I605_RS0122280 | -
Alkyl Acylglycerol Phosphoethanolamine Transferase | 1-alkyl 2-acylglycerol + CDP-ethanolamine(1-) + H+ → 1-alkyl 2-acylglycerol 3-phosphoethanolamine + CMP + H2O | cytosol | - | WP_023624126.1 | -